2-Oxocarboxylic acid metabolism - Lachnoclostridium sp. YL32
KEGG pathway lacy01210
Organism: Lachnoclostridium sp. YL32 (Prokaryotes > Bacteria > Clostridia > Lachnoclostridium)
Projected from a reference pathway through KEGG orthologs, so not all of it need apply to this organism.
Class: Pathway map

Valine/isoleucine biosynthesis, pyruvate => valine / 2-oxobutanoate => isoleucine (module M00019, complete in this genome)
1) Pyruvate => (S)-2-Acetolactate. (S)-2-Acetolactate + CO2 <=> 2 Pyruvate (R00226, EC 2.2.1.6). Catalysed by acetolactate synthase I/II/III large subunit: A4V08_21450, A4V08_21950, A4V08_23505; acetolactate synthase I/III small subunit: A4V08_06960.
2) (S)-2-Acetolactate <=> 3-Hydroxy-3-methyl-2-oxobutanoic acid (R05071, EC 1.1.1.86). Catalysed by ketol-acid reductoisomerase: A4V08_06955.
3) 3-Hydroxy-3-methyl-2-oxobutanoic acid => (R)-2,3-Dihydroxy-3-methylbutanoate. (R)-2,3-Dihydroxy-3-methylbutanoate + NADP+ <=> 3-Hydroxy-3-methyl-2-oxobutanoic acid + NADPH + H+ (R04440, EC 1.1.1.86). Catalysed by ketol-acid reductoisomerase: A4V08_06955.
  Alternative to steps 2-3: (S)-2-Acetolactate => (R)-2,3-Dihydroxy-3-methylbutanoate. (R)-2,3-Dihydroxy-3-methylbutanoate + NADP+ <=> (S)-2-Acetolactate + NADPH + H+ (R04439, EC 1.1.1.86). Catalysed by ketol-acid reductoisomerase: A4V08_06955.
4) (R)-2,3-Dihydroxy-3-methylbutanoate => 3-Methyl-2-oxobutanoic acid. (R)-2,3-Dihydroxy-3-methylbutanoate <=> 3-Methyl-2-oxobutanoic acid + H2O (R04441, EC 4.2.1.9). Catalysed by dihydroxy-acid dehydratase: A4V08_07745, A4V08_09265, A4V08_14520, A4V08_23500.
5) 3-Methyl-2-oxobutanoic acid <=> L-Valine. L-Valine + 2-Oxoglutarate <=> 3-Methyl-2-oxobutanoic acid + L-Glutamate (R01214, EC 2.6.1.42). Catalysed by branched-chain amino acid aminotransferase: A4V08_13560.
6) New starting compound: 2-Oxobutanoate => (S)-2-Aceto-2-hydroxybutanoate. Pyruvate + 2-Oxobutanoate <=> (S)-2-Aceto-2-hydroxybutanoate + CO2 (R08648, EC 2.2.1.6). Catalysed by acetolactate synthase I/II/III large subunit: A4V08_21450, A4V08_21950, A4V08_23505; acetolactate synthase I/III small subunit: A4V08_06960.
7) (S)-2-Aceto-2-hydroxybutanoate <=> (R)-3-Hydroxy-3-methyl-2-oxopentanoate (R05069, EC 1.1.1.86). Catalysed by ketol-acid reductoisomerase: A4V08_06955.
8) (R)-3-Hydroxy-3-methyl-2-oxopentanoate => (R)-2,3-Dihydroxy-3-methylpentanoate. (R)-2,3-Dihydroxy-3-methylpentanoate + NADP+ <=> (R)-3-Hydroxy-3-methyl-2-oxopentanoate + NADPH + H+ (R05068, EC 1.1.1.86). Catalysed by ketol-acid reductoisomerase: A4V08_06955.
9) (R)-2,3-Dihydroxy-3-methylpentanoate => (S)-3-Methyl-2-oxopentanoic acid. (R)-2,3-Dihydroxy-3-methylpentanoate <=> (S)-3-Methyl-2-oxopentanoic acid + H2O (R05070, EC 4.2.1.9). Catalysed by dihydroxy-acid dehydratase: A4V08_07745, A4V08_09265, A4V08_14520, A4V08_23500.
10) (S)-3-Methyl-2-oxopentanoic acid <=> L-Isoleucine. L-Isoleucine + 2-Oxoglutarate <=> (S)-3-Methyl-2-oxopentanoic acid + L-Glutamate (R02199, EC 2.6.1.42). Catalysed by branched-chain amino acid aminotransferase: A4V08_13560.

Ornithine biosynthesis, glutamate => ornithine (module M00028, complete in this genome)
1) L-Glutamate => N-Acetyl-L-glutamate. Acetyl-CoA + L-Glutamate <=> CoA + N-Acetyl-L-glutamate (R00259, EC 2.3.1.1). Catalysed by glutamate N-acetyltransferase / amino-acid N-acetyltransferase: A4V08_09080; N-acetylglutamate synthase: A4V08_09085.
2) N-Acetyl-L-glutamate => N-Acetyl-L-glutamate 5-phosphate. ATP + N-Acetyl-L-glutamate <=> ADP + N-Acetyl-L-glutamate 5-phosphate (R02649, EC 2.7.2.8). Catalysed by acetylglutamate kinase: A4V08_09075.
3) N-Acetyl-L-glutamate 5-phosphate => N-Acetyl-L-glutamate 5-semialdehyde. N-Acetyl-L-glutamate 5-semialdehyde + Orthophosphate + NADP+ <=> N-Acetyl-L-glutamate 5-phosphate + NADPH + H+ (R03443, EC 1.2.1.38). Catalysed by N-acetyl-gamma-glutamyl-phosphate reductase: A4V08_09090.
4) N-Acetyl-L-glutamate 5-semialdehyde => N-Acetylornithine. N-Acetylornithine + 2-Oxoglutarate <=> N-Acetyl-L-glutamate 5-semialdehyde + L-Glutamate (R02283, EC 2.6.1.11). Catalysed by acetylornithine/N-succinyldiaminopimelate aminotransferase: A4V08_09070.
5) N-Acetylornithine => L-Ornithine. N-Acetylornithine + H2O <=> Acetate + L-Ornithine (R00669, EC 3.5.1.16). Catalysed by acetylornithine deacetylase: A4V08_10595. Alternatively: N-Acetylornithine + L-Glutamate <=> L-Ornithine + N-Acetyl-L-glutamate (R02282, EC 2.3.1.35). Catalysed by glutamate N-acetyltransferase / amino-acid N-acetyltransferase: A4V08_09080.

Leucine biosynthesis, 2-oxoisovalerate => 2-oxoisocaproate (module M00432, complete in this genome)
1) 3-Methyl-2-oxobutanoic acid + Acetyl-CoA => alpha-Isopropylmalate. alpha-Isopropylmalate + CoA <=> Acetyl-CoA + 3-Methyl-2-oxobutanoic acid + H2O (R01213, EC 2.3.3.13). Catalysed by 2-isopropylmalate synthase: A4V08_13160.
2) alpha-Isopropylmalate => (2R,3S)-3-Isopropylmalate. alpha-Isopropylmalate <=> 2-Isopropylmaleate + H2O (R03968, EC 4.2.1.33). Catalysed by 3-isopropylmalate/(R)-2-methylmalate dehydratase large subunit: A4V08_06945; 3-isopropylmalate/(R)-2-methylmalate dehydratase small subunit: A4V08_06940. Then: (2R,3S)-3-Isopropylmalate <=> 2-Isopropylmaleate + H2O (R04001, EC 4.2.1.33). Catalysed by 3-isopropylmalate/(R)-2-methylmalate dehydratase large subunit: A4V08_06945; 3-isopropylmalate/(R)-2-methylmalate dehydratase small subunit: A4V08_06940.
3) (2R,3S)-3-Isopropylmalate => 4-Methyl-2-oxopentanoate. (2R,3S)-3-Isopropylmalate + NAD+ <=> (2S)-2-Isopropyl-3-oxosuccinate + NADH + H+ (R04426, EC 1.1.1.85). Catalysed by 3-isopropylmalate dehydrogenase: A4V08_23495. Then: 4-Methyl-2-oxopentanoate + CO2 <=> (2S)-2-Isopropyl-3-oxosuccinate (R01652). Non-enzymatic.

Pyruvate oxidation, pyruvate => acetyl-CoA (module M00307, complete in this genome)
1) Pyruvate + Thiamin diphosphate => 2-(alpha-Hydroxyethyl)thiamine diphosphate. Pyruvate + Thiamin diphosphate <=> 2-(alpha-Hydroxyethyl)thiamine diphosphate + CO2 (R00014, EC 2.2.1.6). Catalysed by acetolactate synthase I/II/III large subunit: A4V08_21450, A4V08_21950, A4V08_23505; acetolactate synthase I/III small subunit: A4V08_06960.
2) 2-(alpha-Hydroxyethyl)thiamine diphosphate + Enzyme N6-(lipoyl)lysine => [Dihydrolipoyllysine-residue acetyltransferase] S-acetyldihydrolipoyllysine + Thiamin diphosphate. Reaction R03270. No gene is listed for this step.
3) [Dihydrolipoyllysine-residue acetyltransferase] S-acetyldihydrolipoyllysine => Acetyl-CoA + Enzyme N6-(dihydrolipoyl)lysine. Reaction R02569. No gene is listed for this step.
  Alternative to steps 1-3: Pyruvate => Acetyl-CoA. Pyruvate + CoA + NAD+ <=> Acetyl-CoA + CO2 + NADH + H+ (R00209, EC 1.2.1.104). Catalysed by dihydrolipoyl dehydrogenase: A4V08_18425, A4V08_22795. Alternatively: 2 Reduced ferredoxin + Acetyl-CoA + CO2 + 2 H+ <=> 2 Oxidized ferredoxin + Pyruvate + CoA (R01196, EC 1.2.7.1). Catalysed by pyruvate-ferredoxin/flavodoxin oxidoreductase: A4V08_04670. Alternatively: Pyruvate + CoA + Oxidized flavodoxin <=> Acetyl-CoA + CO2 + Reduced flavodoxin (R10866, EC 1.2.8.1). Catalysed by pyruvate-ferredoxin/flavodoxin oxidoreductase: A4V08_04670.
4) Enzyme N6-(dihydrolipoyl)lysine => Enzyme N6-(lipoyl)lysine. Enzyme N6-(dihydrolipoyl)lysine + NAD+ <=> Enzyme N6-(lipoyl)lysine + NADH + H+ (R07618, EC 1.8.1.4). Catalysed by dihydrolipoyl dehydrogenase: A4V08_18425, A4V08_22795.

Citrate cycle, first carbon oxidation, oxaloacetate => 2-oxoglutarate (module M00010, partly present)
1) Oxaloacetate + Acetyl-CoA => Citrate. Citrate + CoA <=> Acetyl-CoA + H2O + Oxaloacetate (R00351, EC 2.3.3.5). Catalysed by 2-methylcitrate synthase: A4V08_00810, A4V08_04750.
2) Citrate => Isocitrate. Reaction R01325 then R01900 or R01324. No gene is listed for this step.
3) Isocitrate => 2-Oxoglutarate. Isocitrate + NADP+ <=> Oxalosuccinate + NADPH + H+ (R01899, EC 1.1.1.42). Catalysed by isocitrate dehydrogenase: A4V08_17550. Then: Oxalosuccinate <=> 2-Oxoglutarate + CO2 (R00268, EC 1.1.1.42). Catalysed by isocitrate dehydrogenase: A4V08_17550. Alternatively: Isocitrate + NADP+ <=> 2-Oxoglutarate + CO2 + NADPH + H+ (R00267, EC 1.1.1.42). Catalysed by isocitrate dehydrogenase: A4V08_17550.

Isoleucine biosynthesis, pyruvate => 2-oxobutanoate (module M00535, partly present)
1) Pyruvate => (R)-2-Methylmalate. Reaction R07399. No gene is listed for this step.
2) (R)-2-Methylmalate => 2-Methylmaleate. (R)-2-Methylmalate <=> 2-Methylmaleate + H2O (R03896, EC 4.2.1.35). Catalysed by 3-isopropylmalate/(R)-2-methylmalate dehydratase large subunit: A4V08_06945; 3-isopropylmalate/(R)-2-methylmalate dehydratase small subunit: A4V08_06940.
3) 2-Methylmaleate => D-erythro-3-Methylmalate. 2-Methylmaleate + H2O <=> D-erythro-3-Methylmalate (R03898, EC 4.2.1.35). Catalysed by 3-isopropylmalate/(R)-2-methylmalate dehydratase large subunit: A4V08_06945; 3-isopropylmalate/(R)-2-methylmalate dehydratase small subunit: A4V08_06940.
4) D-erythro-3-Methylmalate => 2-Oxobutanoate. 2-Oxobutanoate + CO2 + NADH + H+ <=> D-erythro-3-Methylmalate + NAD+ (R00994, EC 1.1.1.85). Catalysed by 3-isopropylmalate dehydrogenase: A4V08_23495.

Further reactions
  L-Aspartate => 4-Phospho-L-aspartate. ATP + L-Aspartate <=> ADP + 4-Phospho-L-aspartate (R00480, EC 2.7.2.4). Catalysed by aspartate kinase: A4V08_12205, A4V08_33905.
  4-Phospho-L-aspartate => L-Aspartate 4-semialdehyde. L-Aspartate 4-semialdehyde + Orthophosphate + NADP+ <=> 4-Phospho-L-aspartate + NADPH + H+ (R02291, EC 1.2.1.11). Catalysed by aspartate-semialdehyde dehydrogenase: A4V08_01695.
  Links 2-Oxoglutarate + L-Phenylalanine and L-Glutamate + Phenylpyruvate. L-Phenylalanine + 2-Oxoglutarate <=> Phenylpyruvate + L-Glutamate (R00694, EC 2.6.1.1). Catalysed by aspartate aminotransferase: A4V08_33315.
  Links 2-Oxoglutarate + L-Tyrosine and L-Glutamate + 3-(4-Hydroxyphenyl)pyruvate. L-Tyrosine + 2-Oxoglutarate <=> 3-(4-Hydroxyphenyl)pyruvate + L-Glutamate (R00734, EC 2.6.1.1). Catalysed by aspartate aminotransferase: A4V08_33315.
  2-Oxoglutarate => Succinyl-CoA. 2-Oxoglutarate + CoA + NAD+ <=> Succinyl-CoA + CO2 + NADH + H+ (R08549, EC 1.2.1.105). Catalysed by dihydrolipoyl dehydrogenase: A4V08_18425, A4V08_22795.
  2-Oxoadipate => Glutaryl-CoA. 2-Oxoadipate + CoA + NAD+ <=> Glutaryl-CoA + CO2 + NADH + H+ (R01933, EC 1.2.1.-). Catalysed by dihydrolipoyl dehydrogenase: A4V08_18425, A4V08_22795.
  3-Methyl-2-oxobutanoic acid => 2-Methylpropanoyl-CoA. 3-Methyl-2-oxobutanoic acid + CoA + NAD+ <=> 2-Methylpropanoyl-CoA + CO2 + NADH + H+ (R01210, EC 1.2.1.25). Catalysed by dihydrolipoyl dehydrogenase: A4V08_18425, A4V08_22795.
  2-Oxobutanoate <=> (S)-2-Aminobutanoate. (S)-2-Aminobutanoate + 2-Oxoglutarate <=> 2-Oxobutanoate + L-Glutamate (R10991, EC 2.6.1.42). Catalysed by branched-chain amino acid aminotransferase: A4V08_13560.
  (S)-3-Methyl-2-oxopentanoic acid => (S)-2-Methylbutanoyl-CoA. (S)-3-Methyl-2-oxopentanoic acid + CoA + NAD+ <=> (S)-2-Methylbutanoyl-CoA + CO2 + NADH + H+ (R03171, EC 1.2.1.25). Catalysed by dihydrolipoyl dehydrogenase: A4V08_18425, A4V08_22795.
  Oxaloacetate <=> L-Aspartate. L-Aspartate + 2-Oxoglutarate <=> Oxaloacetate + L-Glutamate (R00355, EC 2.6.1.1). Catalysed by aspartate aminotransferase: A4V08_33315.
  alpha-Isopropylmalate => (2R,3S)-3-Isopropylmalate. (2R,3S)-3-Isopropylmalate <=> alpha-Isopropylmalate (R10170, EC 4.2.1.33). Catalysed by 3-isopropylmalate/(R)-2-methylmalate dehydratase large subunit: A4V08_06945; 3-isopropylmalate/(R)-2-methylmalate dehydratase small subunit: A4V08_06940.
  (2R,3S)-3-Isopropylmalate => 4-Methyl-2-oxopentanoate. (2R,3S)-3-Isopropylmalate + NAD+ <=> 4-Methyl-2-oxopentanoate + CO2 + NADH + H+ (R10052, EC 1.1.1.85). Catalysed by 3-isopropylmalate dehydrogenase: A4V08_23495.
  4-Methyl-2-oxopentanoate <=> L-Leucine. L-Leucine + 2-Oxoglutarate <=> 4-Methyl-2-oxopentanoate + L-Glutamate (R01090, EC 2.6.1.42). Catalysed by branched-chain amino acid aminotransferase: A4V08_13560.
  4-Methyl-2-oxopentanoate => 3-Methylbutanoyl-CoA. 4-Methyl-2-oxopentanoate + CoA + NAD+ <=> 3-Methylbutanoyl-CoA + CO2 + NADH + H+ (R01651, EC 1.2.1.25). Catalysed by dihydrolipoyl dehydrogenase: A4V08_18425, A4V08_22795.
  2-(2'-Methylthio)ethylmalic acid <=> 3-(2'-Methylthio)ethylmalic acid (R08620, EC 4.2.1.170). Catalysed by 3-isopropylmalate/(R)-2-methylmalate dehydratase large subunit: A4V08_06945.
  Links 2-Oxo-5-methylthiopentanoic acid and Homomethionine. 2-Oxo-5-methylthiopentanoic acid + L-Amino acid <=> Homomethionine + 2-Oxo acid (R08622, EC 2.6.1.-). Catalysed by branched-chain amino acid aminotransferase: A4V08_13560.
  2-(3'-Methylthio)propylmalic acid <=> 3-(3'-Methylthio)propylmalic acid (R08624, EC 4.2.1.170). Catalysed by 3-isopropylmalate/(R)-2-methylmalate dehydratase large subunit: A4V08_06945.
  Links 2-Oxo-6-methylthiohexanoic acid and Dihomomethionine. 2-Oxo-6-methylthiohexanoic acid + L-Amino acid <=> Dihomomethionine + 2-Oxo acid (R08626, EC 2.6.1.-). Catalysed by branched-chain amino acid aminotransferase: A4V08_13560.
  2-(4'-Methylthio)butylmalic acid <=> 3-(4'-Methylthio)butylmalic acid (R08628, EC 4.2.1.170). Catalysed by 3-isopropylmalate/(R)-2-methylmalate dehydratase large subunit: A4V08_06945.
  2-(5'-Methylthio)pentylmalic acid <=> 3-(5'-Methylthio)pentylmalic acid (R08634, EC 4.2.1.170). Catalysed by 3-isopropylmalate/(R)-2-methylmalate dehydratase large subunit: A4V08_06945.
  2-(6'-Methylthio)hexylmalic acid <=> 3-(6'-Methylthio)hexylmalic acid (R08641, EC 4.2.1.170). Catalysed by 3-isopropylmalate/(R)-2-methylmalate dehydratase large subunit: A4V08_06945.
  2-(7'-Methylthio)heptylmalic acid <=> 3-(7'-Methylthio)heptylmalic acid (R08645, EC 4.2.1.170). Catalysed by 3-isopropylmalate/(R)-2-methylmalate dehydratase large subunit: A4V08_06945.

Modules complete in this genome
  Valine/isoleucine biosynthesis, pyruvate => valine / 2-oxobutanoate => isoleucine (M00019)
  Ornithine biosynthesis, glutamate => ornithine (M00028)
  Leucine biosynthesis, 2-oxoisovalerate => 2-oxoisocaproate (M00432)
  Pyruvate oxidation, pyruvate => acetyl-CoA (M00307)
